A KEGG organism pathway
Organism: Sinorhizobium meliloti 1021 (Prokaryotes > Bacteria > Alphaproteobacteria > Sinorhizobium)
The steps and any description are KEGG's general ones. This genome's genes are matched to them by orthology.

Reaction sequence 1
Step 1: Acetyl-[acyl-carrier protein] + Malonyl-[acyl-carrier protein] => Acetoacetyl-[acp]. Acetyl-[acyl-carrier protein] + Malonyl-[acyl-carrier protein] <=> Acetoacetyl-[acp] + CO2 + Acyl-carrier protein (R04355, EC 2.3.1.179, 2.3.1.41). Catalysed by 3-oxoacyl-[acyl-carrier-protein] synthase I: fabB (SMc00327); 3-oxoacyl-[acyl-carrier-protein] synthase II: fabF (SMc00574), SMc04273, fabF2 (SMc04275).
Step 2: Acetoacetyl-[acp] => (3R)-3-Hydroxybutanoyl-[acyl-carrier protein]. (3R)-3-Hydroxybutanoyl-[acyl-carrier protein] + NADP+ <=> Acetoacetyl-[acp] + NADPH + H+ (R04533, EC 1.1.1.100). Catalysed by 3-oxoacyl-[acyl-carrier protein] reductase: SM_b20456, SM_b20493, SM_b21383, nodG (SMa0854), SMa0959, fabG (SMc00572), SMc01157, SMc02522.
Step 3: (3R)-3-Hydroxybutanoyl-[acyl-carrier protein] => But-2-enoyl-[acyl-carrier protein]. (3R)-3-Hydroxybutanoyl-[acyl-carrier protein] <=> But-2-enoyl-[acyl-carrier protein] + H2O (R04428, EC 4.2.1.59). Catalysed by 3-hydroxyacyl-[acyl-carrier protein] dehydratase / trans-2-decenoyl-[acyl-carrier protein] isomerase: fabA (SMc00328); 3-hydroxyacyl-[acyl-carrier-protein] dehydratase: fabZ (SMc02092), SMc04277.
Step 4: But-2-enoyl-[acyl-carrier protein] => Butyryl-[acp]. Butyryl-[acp] + NAD+ <=> But-2-enoyl-[acyl-carrier protein] + NADH + H+ (R04429, EC 1.3.1.9). Catalysed by enoyl-[acyl-carrier protein] reductase I: fabI1 (SMc00005), fabI2 (SMc00326). Alternatively: Butyryl-[acp] + NADP+ <=> But-2-enoyl-[acyl-carrier protein] + NADPH + H+ (R04430, EC 1.3.1.10). Catalysed by enoyl-[acyl-carrier protein] reductase I: fabI1, fabI2.
Step 5: Butyryl-[acp] + Malonyl-[acyl-carrier protein] => 3-Oxohexanoyl-[acp]. Butyryl-[acp] + Malonyl-[acyl-carrier protein] <=> 3-Oxohexanoyl-[acp] + CO2 + Acyl-carrier protein (R04952, EC 2.3.1.179, 2.3.1.41). Catalysed by 3-oxoacyl-[acyl-carrier-protein] synthase I: fabB; 3-oxoacyl-[acyl-carrier-protein] synthase II: fabF, SMc04273, fabF2.
Step 6: 3-Oxohexanoyl-[acp] => (3R)-3-Hydroxyhexanoyl-[acyl-carrier protein]. (3R)-3-Hydroxyhexanoyl-[acyl-carrier protein] + NADP+ <=> 3-Oxohexanoyl-[acp] + NADPH + H+ (R04953, EC 1.1.1.100). Catalysed by 3-oxoacyl-[acyl-carrier protein] reductase: SM_b20456, SM_b20493, SM_b21383, nodG, SMa0959, fabG, SMc01157, SMc02522.
Step 7: (3R)-3-Hydroxyhexanoyl-[acyl-carrier protein] => trans-Hex-2-enoyl-[acp]. (3R)-3-Hydroxyhexanoyl-[acyl-carrier protein] <=> trans-Hex-2-enoyl-[acp] + H2O (R04954, EC 4.2.1.59). Catalysed by 3-hydroxyacyl-[acyl-carrier protein] dehydratase / trans-2-decenoyl-[acyl-carrier protein] isomerase: fabA; 3-hydroxyacyl-[acyl-carrier-protein] dehydratase: fabZ, SMc04277.
Step 8: trans-Hex-2-enoyl-[acp] => Hexanoyl-[acp]. Hexanoyl-[acp] + NAD+ <=> trans-Hex-2-enoyl-[acp] + NADH + H+ (R04955, EC 1.3.1.9). Catalysed by enoyl-[acyl-carrier protein] reductase I: fabI1, fabI2. Alternatively: Hexanoyl-[acp] + NADP+ <=> trans-Hex-2-enoyl-[acp] + NADPH + H+ (R04956, EC 1.3.1.10). Catalysed by enoyl-[acyl-carrier protein] reductase I: fabI1, fabI2.
Step 9: Hexanoyl-[acp] + Malonyl-[acyl-carrier protein] => 3-Oxooctanoyl-[acp]. Hexanoyl-[acp] + Malonyl-[acyl-carrier protein] <=> 3-Oxooctanoyl-[acp] + CO2 + Acyl-carrier protein (R04957, EC 2.3.1.179, 2.3.1.41). Catalysed by 3-oxoacyl-[acyl-carrier-protein] synthase I: fabB; 3-oxoacyl-[acyl-carrier-protein] synthase II: fabF, SMc04273, fabF2.
Step 10: 3-Oxooctanoyl-[acp] => (3R)-3-Hydroxyoctanoyl-[acyl-carrier protein]. (3R)-3-Hydroxyoctanoyl-[acyl-carrier protein] + NADP+ <=> 3-Oxooctanoyl-[acp] + NADPH + H+ (R04536, EC 1.1.1.100). Catalysed by 3-oxoacyl-[acyl-carrier protein] reductase: SM_b20456, SM_b20493, SM_b21383, nodG, SMa0959, fabG, SMc01157, SMc02522.
Step 11: (3R)-3-Hydroxyoctanoyl-[acyl-carrier protein] => trans-Oct-2-enoyl-[acp]. (3R)-3-Hydroxyoctanoyl-[acyl-carrier protein] <=> trans-Oct-2-enoyl-[acp] + H2O (R04537, EC 4.2.1.59). Catalysed by 3-hydroxyacyl-[acyl-carrier protein] dehydratase / trans-2-decenoyl-[acyl-carrier protein] isomerase: fabA; 3-hydroxyacyl-[acyl-carrier-protein] dehydratase: fabZ, SMc04277.
Step 12: trans-Oct-2-enoyl-[acp] => Octanoyl-[acp]. Octanoyl-[acp] + NAD+ <=> trans-Oct-2-enoyl-[acp] + NADH + H+ (R04958, EC 1.3.1.9). Catalysed by enoyl-[acyl-carrier protein] reductase I: fabI1, fabI2. Alternatively: Octanoyl-[acp] + NADP+ <=> trans-Oct-2-enoyl-[acp] + NADPH + H+ (R04959, EC 1.3.1.10). Catalysed by enoyl-[acyl-carrier protein] reductase I: fabI1, fabI2.
Step 13: Octanoyl-[acp] + Malonyl-[acyl-carrier protein] => 3-Oxodecanoyl-[acp]. Octanoyl-[acp] + Malonyl-[acyl-carrier protein] <=> 3-Oxodecanoyl-[acp] + CO2 + Acyl-carrier protein (R04960, EC 2.3.1.179, 2.3.1.41). Catalysed by 3-oxoacyl-[acyl-carrier-protein] synthase I: fabB; 3-oxoacyl-[acyl-carrier-protein] synthase II: fabF, SMc04273, fabF2.
Step 14: 3-Oxodecanoyl-[acp] => (3R)-3-Hydroxydecanoyl-[acyl-carrier protein]. (3R)-3-Hydroxydecanoyl-[acyl-carrier protein] + NADP+ <=> 3-Oxodecanoyl-[acp] + NADPH (R04534, EC 1.1.1.100). Catalysed by 3-oxoacyl-[acyl-carrier protein] reductase: SM_b20456, SM_b20493, SM_b21383, nodG, SMa0959, fabG, SMc01157, SMc02522.
Step 15: (3R)-3-Hydroxydecanoyl-[acyl-carrier protein] => trans-Dec-2-enoyl-[acp]. (3R)-3-Hydroxydecanoyl-[acyl-carrier protein] <=> trans-Dec-2-enoyl-[acp] + H2O (R04535, EC 4.2.1.59). Catalysed by 3-hydroxyacyl-[acyl-carrier protein] dehydratase / trans-2-decenoyl-[acyl-carrier protein] isomerase: fabA; 3-hydroxyacyl-[acyl-carrier-protein] dehydratase: fabZ, SMc04277.
Step 16: trans-Dec-2-enoyl-[acp] => Decanoyl-[acp]. Decanoyl-[acp] + NAD+ <=> trans-Dec-2-enoyl-[acp] + NADH + H+ (R04961, EC 1.3.1.9). Catalysed by enoyl-[acyl-carrier protein] reductase I: fabI1, fabI2. Alternatively: Decanoyl-[acp] + NADP+ <=> trans-Dec-2-enoyl-[acp] + NADPH + H+ (R04962, EC 1.3.1.10). Catalysed by enoyl-[acyl-carrier protein] reductase I: fabI1, fabI2.
Step 17: Decanoyl-[acp] + Malonyl-[acyl-carrier protein] => 3-Oxododecanoyl-[acp]. Decanoyl-[acp] + Malonyl-[acyl-carrier protein] <=> 3-Oxododecanoyl-[acp] + CO2 + Acyl-carrier protein (R04963, EC 2.3.1.179, 2.3.1.41). Catalysed by 3-oxoacyl-[acyl-carrier-protein] synthase I: fabB; 3-oxoacyl-[acyl-carrier-protein] synthase II: fabF, SMc04273, fabF2.
Step 18: 3-Oxododecanoyl-[acp] => (3R)-3-Hydroxydodecanoyl-[acyl-carrier protein]. (3R)-3-Hydroxydodecanoyl-[acyl-carrier protein] + NADP+ <=> 3-Oxododecanoyl-[acp] + NADPH + H+ (R04964, EC 1.1.1.100). Catalysed by 3-oxoacyl-[acyl-carrier protein] reductase: SM_b20456, SM_b20493, SM_b21383, nodG, SMa0959, fabG, SMc01157, SMc02522.
Step 19: (3R)-3-Hydroxydodecanoyl-[acyl-carrier protein] => trans-Dodec-2-enoyl-[acp]. (3R)-3-Hydroxydodecanoyl-[acyl-carrier protein] <=> trans-Dodec-2-enoyl-[acp] + H2O (R04965, EC 4.2.1.59). Catalysed by 3-hydroxyacyl-[acyl-carrier protein] dehydratase / trans-2-decenoyl-[acyl-carrier protein] isomerase: fabA; 3-hydroxyacyl-[acyl-carrier-protein] dehydratase: fabZ, SMc04277.
Step 20: trans-Dodec-2-enoyl-[acp] => Dodecanoyl-[acyl-carrier protein]. Dodecanoyl-[acyl-carrier protein] + NAD+ <=> trans-Dodec-2-enoyl-[acp] + NADH + H+ (R04724, EC 1.3.1.9). Catalysed by enoyl-[acyl-carrier protein] reductase I: fabI1, fabI2. Alternatively: Dodecanoyl-[acyl-carrier protein] + NADP+ <=> trans-Dodec-2-enoyl-[acp] + NADPH + H+ (R04725, EC 1.3.1.10). Catalysed by enoyl-[acyl-carrier protein] reductase I: fabI1, fabI2.
Step 21: Dodecanoyl-[acyl-carrier protein] + Malonyl-[acyl-carrier protein] => 3-Oxotetradecanoyl-[acp]. Dodecanoyl-[acyl-carrier protein] + Malonyl-[acyl-carrier protein] <=> 3-Oxotetradecanoyl-[acp] + CO2 + Acyl-carrier protein (R04726, EC 2.3.1.179, 2.3.1.41). Catalysed by 3-oxoacyl-[acyl-carrier-protein] synthase I: fabB; 3-oxoacyl-[acyl-carrier-protein] synthase II: fabF, SMc04273, fabF2.
Step 22: 3-Oxotetradecanoyl-[acp] => (3R)-3-Hydroxytetradecanoyl-[acyl-carrier protein]. (3R)-3-Hydroxytetradecanoyl-[acyl-carrier protein] + NADP+ <=> 3-Oxotetradecanoyl-[acp] + NADPH + H+ (R04566, EC 1.1.1.100). Catalysed by 3-oxoacyl-[acyl-carrier protein] reductase: SM_b20456, SM_b20493, SM_b21383, nodG, SMa0959, fabG, SMc01157, SMc02522.
Step 23: (3R)-3-Hydroxytetradecanoyl-[acyl-carrier protein] => trans-Tetradec-2-enoyl-[acp]. (3R)-3-Hydroxytetradecanoyl-[acyl-carrier protein] <=> trans-Tetradec-2-enoyl-[acp] + H2O (R04568, EC 4.2.1.59). Catalysed by 3-hydroxyacyl-[acyl-carrier protein] dehydratase / trans-2-decenoyl-[acyl-carrier protein] isomerase: fabA; 3-hydroxyacyl-[acyl-carrier-protein] dehydratase: fabZ, SMc04277.
Step 24: trans-Tetradec-2-enoyl-[acp] => Tetradecanoyl-[acp]. Tetradecanoyl-[acp] + NAD+ <=> trans-Tetradec-2-enoyl-[acp] + NADH + H+ (R04966, EC 1.3.1.9). Catalysed by enoyl-[acyl-carrier protein] reductase I: fabI1, fabI2. Alternatively: Tetradecanoyl-[acp] + NADP+ <=> trans-Tetradec-2-enoyl-[acp] + NADPH + H+ (R04967, EC 1.3.1.10). Catalysed by enoyl-[acyl-carrier protein] reductase I: fabI1, fabI2.
Step 25: Tetradecanoyl-[acp] + Malonyl-[acyl-carrier protein] => 3-Oxohexadecanoyl-[acp]. Tetradecanoyl-[acp] + Malonyl-[acyl-carrier protein] <=> 3-Oxohexadecanoyl-[acp] + CO2 + Acyl-carrier protein (R04968, EC 2.3.1.179, 2.3.1.41). Catalysed by 3-oxoacyl-[acyl-carrier-protein] synthase I: fabB; 3-oxoacyl-[acyl-carrier-protein] synthase II: fabF, SMc04273, fabF2.
Step 26: 3-Oxohexadecanoyl-[acp] => (3R)-3-Hydroxypalmitoyl-[acyl-carrier protein]. (3R)-3-Hydroxypalmitoyl-[acyl-carrier protein] + NADP+ <=> 3-Oxohexadecanoyl-[acp] + NADPH + H+ (R04543, EC 1.1.1.100). Catalysed by 3-oxoacyl-[acyl-carrier protein] reductase: SM_b20456, SM_b20493, SM_b21383, nodG, SMa0959, fabG, SMc01157, SMc02522.
Step 27: (3R)-3-Hydroxypalmitoyl-[acyl-carrier protein] => trans-Hexadec-2-enoyl-[acp]. (3R)-3-Hydroxypalmitoyl-[acyl-carrier protein] <=> trans-Hexadec-2-enoyl-[acp] + H2O (R04544, EC 4.2.1.59). Catalysed by 3-hydroxyacyl-[acyl-carrier protein] dehydratase / trans-2-decenoyl-[acyl-carrier protein] isomerase: fabA; 3-hydroxyacyl-[acyl-carrier-protein] dehydratase: fabZ, SMc04277.
Step 28: trans-Hexadec-2-enoyl-[acp] => Hexadecanoyl-[acp]. Hexadecanoyl-[acp] + NAD+ <=> trans-Hexadec-2-enoyl-[acp] + NADH + H+ (R04969, EC 1.3.1.9). Catalysed by enoyl-[acyl-carrier protein] reductase I: fabI1, fabI2. Alternatively: Hexadecanoyl-[acp] + NADP+ <=> trans-Hexadec-2-enoyl-[acp] + NADPH + H+ (R04970, EC 1.3.1.10). Catalysed by enoyl-[acyl-carrier protein] reductase I: fabI1, fabI2.

Reaction sequence 2 (genes listed for only part of it)
Step 1: Acetyl-CoA => Malonyl-CoA. ATP + Acetyl-CoA + HCO3- <=> ADP + Orthophosphate + Malonyl-CoA (R00742, EC 6.4.1.2). Catalysed by acetyl-CoA carboxylase, biotin carboxylase subunit: accC (SMc01345); acetyl-CoA carboxylase carboxyl transferase subunit alpha: accA (SMc00690); acetyl-CoA carboxylase carboxyl transferase subunit beta: accD (SMc02764); acetyl-CoA carboxylase biotin carboxyl carrier protein: accB (SMc01344).
Step 2: Malonyl-CoA => Malonyl-[acyl-carrier protein]. Malonyl-CoA + Acyl-carrier protein <=> CoA + Malonyl-[acyl-carrier protein] (R01626, EC 2.3.1.39). Catalysed by [acyl-carrier-protein] S-malonyltransferase: fabD (SMc00571).
Step 3: From the substrate of step 1: Acetyl-CoA => Acetyl-[acyl-carrier protein]. Reaction R01624. No gene is listed for this step.
Step 4: Acetyl-[acyl-carrier protein] + Malonyl-[acyl-carrier protein] => Acetoacetyl-[acp]. Reaction R04355 (fabB, fabF, SMc04273, fabF2), as in step 1 of reaction sequence 1.
Alternative to steps 3-4: Acetyl-CoA + Malonyl-[acyl-carrier protein] => Acetoacetyl-[acp]. Acetyl-CoA + Malonyl-[acyl-carrier protein] <=> Acetoacetyl-[acp] + CoA + CO2 (R10707, EC 2.3.1.180). Catalysed by 3-oxoacyl-[acyl-carrier-protein] synthase III: fabH (SMc01785).

Reaction sequence 3 (genes listed for only part of it)
Step 1: Palmitoyl-CoA => trans-Hexadec-2-enoyl-CoA. Palmitoyl-CoA + FAD <=> trans-Hexadec-2-enoyl-CoA + FADH2 (R01279, EC 1.3.8.7). Catalysed by acyl-CoA dehydrogenase: SMc01639.
Step 2: trans-Hexadec-2-enoyl-CoA <=> (S)-3-Hydroxyhexadecanoyl-CoA. (S)-3-Hydroxyhexadecanoyl-CoA <=> trans-Hexadec-2-enoyl-CoA + H2O (R04738, EC 4.2.1.17). Catalysed by enoyl-CoA hydratase: SMc01153; 3-hydroxyacyl-CoA dehydrogenase / enoyl-CoA hydratase / 3-hydroxybutyryl-CoA epimerase: fadB (SMc02227).
Step 3: (S)-3-Hydroxyhexadecanoyl-CoA <=> 3-Oxopalmitoyl-CoA. (S)-3-Hydroxyhexadecanoyl-CoA + NAD+ <=> 3-Oxopalmitoyl-CoA + NADH + H+ (R04737, EC 1.1.1.35). Catalysed by 3-hydroxyacyl-CoA dehydrogenase / enoyl-CoA hydratase / 3-hydroxybutyryl-CoA epimerase: fadB; 3-hydroxyacyl-CoA dehydrogenase: SM_b21632.
Step 4: 3-Oxopalmitoyl-CoA <=> Tetradecanoyl-CoA + Acetyl-CoA. Reaction R03991. No gene is listed for this step.
Step 5: Tetradecanoyl-CoA => trans-Tetradec-2-enoyl-CoA. Tetradecanoyl-CoA + FAD <=> trans-Tetradec-2-enoyl-CoA + FADH2 (R03990, EC 1.3.8.7). Catalysed by acyl-CoA dehydrogenase: SMc01639.
Step 6: trans-Tetradec-2-enoyl-CoA <=> (S)-3-Hydroxytetradecanoyl-CoA. (S)-3-Hydroxytetradecanoyl-CoA <=> trans-Tetradec-2-enoyl-CoA + H2O (R04740, EC 4.2.1.17). Catalysed by enoyl-CoA hydratase: SMc01153; 3-hydroxyacyl-CoA dehydrogenase / enoyl-CoA hydratase / 3-hydroxybutyryl-CoA epimerase: fadB.
Step 7: (S)-3-Hydroxytetradecanoyl-CoA <=> 3-Oxotetradecanoyl-CoA. (S)-3-Hydroxytetradecanoyl-CoA + NAD+ <=> 3-Oxotetradecanoyl-CoA + NADH (R04739, EC 1.1.1.35). Catalysed by 3-hydroxyacyl-CoA dehydrogenase / enoyl-CoA hydratase / 3-hydroxybutyryl-CoA epimerase: fadB; 3-hydroxyacyl-CoA dehydrogenase: SM_b21632.
Step 8: 3-Oxotetradecanoyl-CoA <=> Lauroyl-CoA + Acetyl-CoA. Reaction R03858. No gene is listed for this step.
Step 9: Lauroyl-CoA => 2-trans-Dodecenoyl-CoA. Lauroyl-CoA + FAD <=> 2-trans-Dodecenoyl-CoA + FADH2 (R03857, EC 1.3.8.7). Catalysed by acyl-CoA dehydrogenase: SMc01639.
Step 10: 2-trans-Dodecenoyl-CoA <=> (S)-3-Hydroxydodecanoyl-CoA. (S)-3-Hydroxydodecanoyl-CoA <=> 2-trans-Dodecenoyl-CoA + H2O (R04170, EC 4.2.1.17). Catalysed by enoyl-CoA hydratase: SMc01153; 3-hydroxyacyl-CoA dehydrogenase / enoyl-CoA hydratase / 3-hydroxybutyryl-CoA epimerase: fadB.
Step 11: (S)-3-Hydroxydodecanoyl-CoA <=> 3-Oxododecanoyl-CoA. (S)-3-Hydroxydodecanoyl-CoA + NAD+ <=> 3-Oxododecanoyl-CoA + NADH + H+ (R04741, EC 1.1.1.35). Catalysed by 3-hydroxyacyl-CoA dehydrogenase / enoyl-CoA hydratase / 3-hydroxybutyryl-CoA epimerase: fadB; 3-hydroxyacyl-CoA dehydrogenase: SM_b21632.
Step 12: 3-Oxododecanoyl-CoA <=> Decanoyl-CoA + Acetyl-CoA. Reaction R04742. No gene is listed for this step.
Step 13: Decanoyl-CoA => trans-Dec-2-enoyl-CoA. Decanoyl-CoA + FAD <=> trans-Dec-2-enoyl-CoA + FADH2 (R04754, EC 1.3.8.7). Catalysed by acyl-CoA dehydrogenase: SMc01639.
Step 14: trans-Dec-2-enoyl-CoA <=> (S)-Hydroxydecanoyl-CoA. (S)-Hydroxydecanoyl-CoA <=> trans-Dec-2-enoyl-CoA + H2O (R04744, EC 4.2.1.17). Catalysed by enoyl-CoA hydratase: SMc01153; 3-hydroxyacyl-CoA dehydrogenase / enoyl-CoA hydratase / 3-hydroxybutyryl-CoA epimerase: fadB.
Step 15: (S)-Hydroxydecanoyl-CoA <=> 3-Oxodecanoyl-CoA. (S)-Hydroxydecanoyl-CoA + NAD+ <=> 3-Oxodecanoyl-CoA + NADH + H+ (R04743, EC 1.1.1.35). Catalysed by 3-hydroxyacyl-CoA dehydrogenase: SM_b21632.
Step 16: 3-Oxodecanoyl-CoA <=> Octanoyl-CoA + Acetyl-CoA. Reaction R03778. No gene is listed for this step.
Step 17: Octanoyl-CoA => trans-Oct-2-enoyl-CoA. Octanoyl-CoA + FAD <=> trans-Oct-2-enoyl-CoA + FADH2 (R03777, EC 1.3.8.7). Catalysed by acyl-CoA dehydrogenase: SMc01639.
Step 18: trans-Oct-2-enoyl-CoA <=> (S)-3-Hydroxyoctanoyl-CoA. (S)-3-Hydroxyoctanoyl-CoA <=> trans-Oct-2-enoyl-CoA + H2O (R04746, EC 4.2.1.17). Catalysed by enoyl-CoA hydratase: SMc01153; 3-hydroxyacyl-CoA dehydrogenase / enoyl-CoA hydratase / 3-hydroxybutyryl-CoA epimerase: fadB.
Step 19: (S)-3-Hydroxyoctanoyl-CoA <=> 3-Oxooctanoyl-CoA. (S)-3-Hydroxyoctanoyl-CoA + NAD+ <=> 3-Oxooctanoyl-CoA + NADH + H+ (R04745, EC 1.1.1.35). Catalysed by 3-hydroxyacyl-CoA dehydrogenase / enoyl-CoA hydratase / 3-hydroxybutyryl-CoA epimerase: fadB; 3-hydroxyacyl-CoA dehydrogenase: SM_b21632.
Step 20: 3-Oxooctanoyl-CoA <=> Hexanoyl-CoA + Acetyl-CoA. Reaction R04747. No gene is listed for this step.
Step 21: Hexanoyl-CoA => trans-Hex-2-enoyl-CoA. Hexanoyl-CoA + FAD <=> trans-Hex-2-enoyl-CoA + FADH2 (R04751, EC 1.3.8.7). Catalysed by acyl-CoA dehydrogenase: SMc01639.
Step 22: trans-Hex-2-enoyl-CoA <=> (S)-Hydroxyhexanoyl-CoA. (S)-Hydroxyhexanoyl-CoA <=> trans-Hex-2-enoyl-CoA + H2O (R04749, EC 4.2.1.17). Catalysed by enoyl-CoA hydratase: SMc01153; 3-hydroxyacyl-CoA dehydrogenase / enoyl-CoA hydratase / 3-hydroxybutyryl-CoA epimerase: fadB.
Step 23: (S)-Hydroxyhexanoyl-CoA <=> 3-Oxohexanoyl-CoA. (S)-Hydroxyhexanoyl-CoA + NAD+ <=> 3-Oxohexanoyl-CoA + NADH + H+ (R04748, EC 1.1.1.35). Catalysed by 3-hydroxyacyl-CoA dehydrogenase / enoyl-CoA hydratase / 3-hydroxybutyryl-CoA epimerase: fadB; 3-hydroxyacyl-CoA dehydrogenase: SM_b21632.
Step 24: 3-Oxohexanoyl-CoA <=> Butanoyl-CoA + Acetyl-CoA. Acetyl-CoA + Butanoyl-CoA <=> CoA + 3-Oxohexanoyl-CoA (R01177, EC 2.3.1.9). Catalysed by acetyl-CoA C-acetyltransferase: SMa1450, SMc00262, SMc00966, fadA (SMc02228), phbA (SMc03879).
Step 25: Butanoyl-CoA <=> Crotonoyl-CoA. Butanoyl-CoA + FAD <=> FADH2 + Crotonoyl-CoA (R01175, EC 1.3.8.7). Catalysed by acyl-CoA dehydrogenase: SMc01639.
Step 26: Crotonoyl-CoA <=> (S)-3-Hydroxybutanoyl-CoA. (S)-3-Hydroxybutanoyl-CoA <=> Crotonoyl-CoA + H2O (R03026, EC 4.2.1.17). Catalysed by enoyl-CoA hydratase: SMc01153; 3-hydroxyacyl-CoA dehydrogenase / enoyl-CoA hydratase / 3-hydroxybutyryl-CoA epimerase: fadB.
Step 27: (S)-3-Hydroxybutanoyl-CoA <=> Acetoacetyl-CoA. (S)-3-Hydroxybutanoyl-CoA + NAD+ <=> Acetoacetyl-CoA + NADH + H+ (R01975, EC 1.1.1.35). Catalysed by 3-hydroxyacyl-CoA dehydrogenase / enoyl-CoA hydratase / 3-hydroxybutyryl-CoA epimerase: fadB; 3-hydroxyacyl-CoA dehydrogenase: SM_b21632.
Step 28: Acetoacetyl-CoA <=> Acetyl-CoA. 2 Acetyl-CoA <=> CoA + Acetoacetyl-CoA (R00238, EC 2.3.1.9). Catalysed by acetyl-CoA C-acetyltransferase: SMa1450, SMc00262, SMc00966, fadA, phbA.

Further reactions
Hexadecanoic acid => Palmitoyl-CoA. ATP + Hexadecanoic acid + CoA <=> AMP + Palmitoyl-CoA + Diphosphate (R01280, EC 6.2.1.3). Catalysed by long-chain-fatty-acid---CoA ligase: fadD (SMc02162).
Hexadecanoyl-[acp] => 3-Oxostearoyl-[acp]. Hexadecanoyl-[acp] + Malonyl-[acyl-carrier protein] <=> 3-Oxostearoyl-[acp] + Acyl-carrier protein + CO2 (R07762, EC 2.3.1.179, 2.3.1.41). Catalysed by 3-oxoacyl-[acyl-carrier-protein] synthase I: fabB; 3-oxoacyl-[acyl-carrier-protein] synthase II: fabF, SMc04273, fabF2.
3-Oxostearoyl-[acp] => (3R)-3-Hydroxyoctadecanoyl-[acyl-carrier protein]. 3-Oxostearoyl-[acp] + NADPH + H+ <=> (3R)-3-Hydroxyoctadecanoyl-[acyl-carrier protein] + NADP+ (R07763, EC 1.1.1.100). Catalysed by 3-oxoacyl-[acyl-carrier protein] reductase: SM_b20456, SM_b20493, SM_b21383, nodG, SMa0959, fabG, SMc01157, SMc02522.
(3R)-3-Hydroxyoctadecanoyl-[acyl-carrier protein] => (2E)-Octadecenoyl-[acp]. (3R)-3-Hydroxyoctadecanoyl-[acyl-carrier protein] <=> (2E)-Octadecenoyl-[acp] + H2O (R07764, EC 2.3.1.-, 4.2.1.-). Catalysed by 3-hydroxyacyl-[acyl-carrier-protein] dehydratase: fabZ, SMc04277.
(2E)-Octadecenoyl-[acp] => Octadecanoyl-[acyl-carrier protein]. (2E)-Octadecenoyl-[acp] + NADH + H+ <=> Octadecanoyl-[acyl-carrier protein] + NAD+ (R07765, EC 1.3.1.9). Catalysed by enoyl-[acyl-carrier protein] reductase I: fabI1, fabI2.

The pathway described above: Fatty acid metabolism - Sinorhizobium meliloti 1021
KEGG pathway sme01212
Class: Pathway map

Modules complete in this genome
beta-Oxidation, acyl-CoA synthesis (M00086)
Fatty acid biosynthesis, initiation (M00082)
Fatty acid biosynthesis, elongation (M00083)
